Alanine and aspartate metabolism in Escherichia coli KTE9
Subsystem of AGORA2 Escherichia coli KTE9, a genome-scale metabolic model of Escherichia coli KTE9, version 2.01. It holds 13 reactions and 20 genes.

1. Alanine Racemase (ALAR), EC 5.1.1.1
   L-alanine <=> D-alanine  (cytosol)
   Genes: 1169329.3.295.peg or 1169329.3.1867.peg

2. D-alanine--D-alanine ligase (EC 6.3.2.4) (ALAALA)
   2 D-alanine + ATP => ADP + D-Alanyl-D-alanine + proton + hydrogenphosphate  (cytosol)

3. D-Amino acid dehydrogenase (DAAD), EC 1.4.99.1
   D-alanine + Flavin adenine dinucleotide oxidized + Water => Flavin adenine dinucleotide reduced + Ammonium + Pyruvate  (cytosol)
   Genes: WP_001266908.1 or WCK_RS13665

4. N-Acetyl-L-Aspartate Amidohydrolase (NACASPAH), EC 3.5.1.15
   N-acetyl-L-aspartate(2-) + Water => Acetate + L-aspartate  (cytosol)
   Genes: WCK_RS10370

5. Argininosuccinate Synthase (ARGSS), EC 6.3.4.5
   L-aspartate + ATP + L-citrulline => AMP + N(omega)-(L-Arginino)succinate + proton + Diphosphate  (cytosol)
   Genes: 1169329.3.4041_23.peg

6. Argininosuccinate Lyase (ARGSL), EC 4.3.2.1
   N(omega)-(L-Arginino)succinate <=> L-arginine + Fumarate  (cytosol)
   Genes: 1169329.3.1829_25.peg or 1169329.3.204_26.peg

7. Asparagine Synthase (Glutamine-Hydrolysing) (ASNS1), EC 6.3.5.4
   L-aspartate + ATP + L-glutamine + Water => AMP + L-asparagine + L-glutamate + proton + Diphosphate  (cytosol)
   Genes: 1169329.3.1365_11.peg

8. L Aspartate ammonia ligase ADP forming (ASPNH4L)
   L-aspartate + ATP + Ammonium <=> ADP + L-asparagine + proton + hydrogenphosphate  (cytosol)
   Genes: WCK_RS04120

9. L-Asparagine Amidohydrolase / Cyanoamino Acid Metabolism / Nitrogen Metabolism Ec:3.5.1.1 Ec:3.5.1.38 (r0127)
   L-asparagine + Water => L-aspartate + Ammonium  (cytosol)
   Genes: 1169329.3.2552_16.peg or 1169329.3.3797_15.peg

10. asparagine synthetase (ASNS2), EC 6.3.1.1
   L-aspartate + ATP + Ammonium => AMP + L-asparagine + proton + Diphosphate  (cytosol)
   Genes: 1169329.3.4651.peg

11. L-aspartase (ASPT), EC 4.3.1.1
   L-aspartate => Fumarate + Ammonium  (cytosol)
   Genes: WCK_RS20635 or WP_000069437.1

12. Aspartate Transaminase (ASPTA), EC 2.6.1.1
   2-Oxoglutarate + L-aspartate <=> L-glutamate + Oxaloacetate  (cytosol)
   Genes: 1169329.3.1633.peg or 1169329.3.2168.peg or 1169329.3.570.peg

13. threo-3-hydroxy-L-aspartate ammonia-lyase (THAAL)
   threo-3-Hydroxy-L-aspartate <=> Ammonium + Oxaloacetate  (cytosol)
   Genes: WP_000695022.1 or WCK_RS15725

Genes: 1169329.3.295.peg, 1169329.3.1867.peg, 1169329.3.1829_25.peg, 1169329.3.204_26.peg, 1169329.3.4041_23.peg, 1169329.3.1365_11.peg, 1169329.3.4651.peg, WCK_RS04120, WCK_RS20635, WP_000069437.1, 1169329.3.1633.peg, 1169329.3.2168.peg, 1169329.3.570.peg, WP_001266908.1, WCK_RS13665, WCK_RS10370, WP_000695022.1, WCK_RS15725, 1169329.3.2552_16.peg, 1169329.3.3797_15.peg